1206745.3 (emmamglass/PATHGENN): Cysteine and methionine metabolism
Organism: Helicobacter cinaedi CCUG 18818 = ATCC BAA-847
25 reactions and 31 genes.
The model file names no subsystems; reactions are grouped by the subsystem or pathway that their identifiers have in BiGG, VMH, KEGG or MetaCyc, so a group may be only a fragment of its pathway.
Gene identifiers with a prefix, such as hcp:HCN_1584, appear to be sequence matches in KEGG and can belong to other species.

- (2R)-3-Sulfolactate + NAD <-> 3-Sulfopyruvate + NADH + H+ in the cytosol. (R)-2-hydroxyacid:NAD+ oxidoreductase (EC 1.1.1.272, 1.1.1.337), encoded by hcp:HCN_1584.
- L-Cysteate + 2-Oxoglutarate <-> L-Glutamate + 3-Sulfopyruvate in the cytosol. L-Cysteate:2-oxoglutarate aminotransferase (EC 2.6.1.1), encoded by hcb:HCBAA847_1115.
- 3-Sulfinoalanine + 2-Oxoglutarate <-> 3-Sulfinopyruvate + L-Glutamate in the cytosol. 3-Sulfino-L-Alanine:2-Oxoglutarate Aminotransferase (EC 2.6.1.1), encoded by hcb:HCBAA847_1115.
- Mercaptopyruvate + L-Glutamate <-> L-Cysteine + 2-Oxoglutarate in the cytosol. CGT (EC 2.6.1.1, 2.6.1.3), encoded by hcb:HCBAA847_1115.
- H2O + L-Cysteine -> NH3 + Pyruvate + H+ + H2S in the cytosol. L-Cysteine Hydrogen-Sulfide-Lyase (Deaminating; Pyruvate-Forming) (EC 4.1.99.1, 4.4.1.1, 4.4.1.28), encoded by hcb:HCBAA847_0795.
- Sulfite + Mercaptopyruvate <-> Pyruvate + H2S2O3 in the cytosol. 3-Mercaptopyruvate:cyanide sulfurtransferase (EC 2.8.1.2), encoded by hcb:HCBAA847_0184.
- L-Cystine + H2O <-> Thiocysteine + NH3 + Pyruvate in the cytosol. L-Cystine L-Cysteine-Lyase (Deaminating) (EC 4.4.1.1, 4.4.1.8), encoded by hcb:HCBAA847_0795.
- H2S + O-Acetyl-L-serine -> Acetate + L-Cysteine in the cytosol. Cysteine Synthase (EC 2.5.1.47, 2.5.1.65), encoded by deu:DBW_0252 or hcp:HCN_0367 or hcp:HCN_1178.
- H2S + O-Acetyl-L-homoserine -> Homocysteine + Acetate in the cytosol. O-Acetyl-L-Homoserine:Hydrogen Sulfide S-(3-Amino-3-Carboxypropyl)Transferase (EC 2.5.1.49, 4.2.99.10), encoded by hcp:HCN_0263.
- Homocysteine + 5-Methyltetrahydrofolate <-> L-Methionine + Tetrahydrofolate in the cytosol. 5-Methyltetrahydrofolate:L-homocysteine S-methyltransferase (EC 2.1.1.13), encoded by daa:AKL17_2636.
- H2O + ATP + L-Methionine -> Phosphate + PPi + S-Adenosyl-L-methionine + H+ in the cytosol. Methionine Adenosyltransferase (EC 2.5.1.6), encoded by hcb:HCBAA847_1192.
- DNA cytosine + S-Adenosyl-L-methionine <-> DNA 5-methylcytosine + S-Adenosyl-homocysteine + H+ in the cytosol. DNA (cytosine-5-)-methyltransferase (EC 2.1.1.37), encoded by ank:AnaeK_3948 or hcb:HCBAA847_0787 or hcp:HCN_0451 or gle:CJD39_08640 or mbh:MMB_0688 or mani:DP067_03585 or hcp:HCN_1792 or sgq:SGLAD_v1c04160.
- H2O + S-Adenosyl-homocysteine <-> S-Ribosylhomocysteine + Adenine in the cytosol. S-Adenosyl-L-homocysteine homocysteinylribohydrolase (EC 3.2.2.9), encoded by hcb:HCBAA847_2120 or ldb:Ldb0752 or hcb:HCBAA847_2121.
- 5-Methylthioadenosine + H2O <-> 5-Methylthio-D-ribose + Adenine in the cytosol. 5'-methylthioadenosine nucleosidase (EC 3.2.2.16, 3.2.2.9), encoded by hcb:HCBAA847_2120 or ldb:Ldb0752 or hcb:HCBAA847_2121.
- S-Ribosylhomocysteine -> N-(3-Oxododecanoyl)homoserine lactone + Homocysteine in the cytosol. S-(5-deoxy-D-ribos-5-yl)-L-homocysteine homocysteine-lyase[(4S)-4,5-dihydroxypentan-2,3-dione-forming] (EC 4.4.1.21), encoded by hcb:HCBAA847_1792.
- Homocysteine + 5-Methyltetrahydropteroyltri-L-glutamate -> L-Methionine + Tetrahydropteroyltri-L-glutamate in the cytosol. 5-Methyltetrahydropteroyltriglutamate---Homocysteine S-Methyltransferase (EC 2.1.1.14), encoded by hcb:HCBAA847_1945.
- S-Adenosyl-L-methionine + Homocysteine -> S-Adenosyl-homocysteine + L-Methionine + H+ in the cytosol. S-Adenosyl-L-methionine:L-homocysteine S-methyltransferase (EC 2.1.1.10), no gene assigned.
- Acetyl-CoA + L-Serine <-> O-Acetyl-L-serine + CoA in the cytosol. Serine Acetyltransferase (EC 2.3.1.30), encoded by hcb:HCBAA847_0745 or hcp:HCN_1220 or hcp:HCN_2004 or hcb:HCBAA847_0851.
- Succinyl-CoA + L-Homoserine -> O-Succinyl-L-homoserine + CoA in the cytosol. Homoserine O-Succinyltransferase (EC 2.3.1.46), encoded by hcp:HCN_0264.
- Acetyl-CoA + L-Homoserine -> O-Acetyl-L-homoserine + CoA in the cytosol. Acetyl-CoA:L-homoserine O-acetyltransferase (EC 2.3.1.31), encoded by hcp:HCN_0264.
- (2R)-2-azaniumyl-4-{[(2R)-2-azaniumyl-2-carboxylatoethyl]sulfanyl}butanoate + H2O -> NH3 + Pyruvate + Homocysteine in the cytosol. Beta-cystathionase (EC 4.4.1.8), encoded by hcb:HCBAA847_0795.
- L-Serine <-> Dehydroalanine + H2O in the cytosol. L-Serine hydro-lyase (deaminating) (EC 4.3.1.17), encoded by hcp:HCN_1276.
- methylthioribose-1-phosphate <-> methylthioribulose-1-phosphate in the cytosol. 5-Methylthio-5-deoxy-D-ribose-1-phosphate ketol-isomerase (EC 5.3.1.23), encoded by aae:aq_2114.
- S-Adenosylmethioninamine + Putrescine <-> H+ + 5-Methylthioadenosine + Spermidine in the cytosol. Putrescine Aminopropyltransferase (EC 2.5.1.16), encoded by hcb:HCBAA847_0896.
- Spermine + H+ + 5-Methylthioadenosine <-> Spermidine + S-Adenosylmethioninamine in the cytosol. S-Adenosylmethioninamine:Spermidine 3-Aminopropyltransferase (EC 2.5.1.16, 2.5.1.22), encoded by hcb:HCBAA847_0896.